AGORA2 Salmonella enterica subsp enterica serovar Agona str 57 A 08: Squalene and cholesterol synthesis
Organism: Salmonella enterica subsp enterica serovar Agona str 57 A 08
3 reactions and 6 genes.

reaction | equation | compartment | EC | gene rule | PMID
(2E,6E)-farnesyl-diphosphate diphosphate-lyase(alpha-farnesene-forming) | Farnesyl diphosphate ⇌ alpha-Farnesene + Diphosphate | cytosol | - | SA57_RS02160 or WP_000918457.1 | -
Isopentenyl-Diphosphate D-Isomerase | Isopentenyl diphosphate ⇌ Dimethylallyl diphosphate | cytosol | 5.3.3.2 | SA57_RS04050 or WP_000133992.1 | -
Mevalonate Kinase (ATP) Cytosol | ATP + (R)-mevalonate → (R)-5-phosphonatomevalonate(3-) + ADP + H+ | cytosol | - | SA57_RS16665 or WP_001219283.1 | -

Genes: SA57_RS02160, WP_000918457.1, SA57_RS04050, WP_000133992.1, SA57_RS16665, WP_001219283.1